Cardiolipin Biosynthesis CL(20:4(5Z,8Z,11Z,14Z)/20:4(8Z,11Z,14Z,17Z)/22:1(13Z)/22:1(13Z)) (SMP0100026, PW101049)

Organism: Drosophila melanogaster
Category: Metabolite Pathway / Metabolic

Description:
Cardiolipin (CL) is an important component of the inner mitochondrial membrane where it constitutes about 20% of the total lipid composition. It is essential for the optimal function of numerous enzymes that are involved in mitochondrial energy metabolism (Wikipedia). Cardiolipin biosynthesis occurs mainly in the mitochondria, but there also exists an alternative synthesis route for CDP-diacylglycerol that takes place in the endoplasmic reticulum. This second route may supplement this pathway. All membrane-localized enzymes are coloured dark green in the image. First, dihydroxyacetone phosphate (or glycerone phosphate) from glycolysis is used by the cytosolic enzyme glycerol-3-phosphate dehydrogenase [NAD(+)] to synthesize sn-glycerol 3-phosphate. Second, the mitochondrial outer membrane enzyme glycerol-3-phosphate acyltransferase esterifies an acyl-group to the sn-1 position of sn-glycerol 3-phosphate to form 1-acyl-sn-glycerol 3-phosphate (lysophosphatidic acid or LPA). Third, the enzyme 1-acyl-sn-glycerol-3-phosphate acyltransferase converts LPA into phosphatidic acid (PA or 1,2-diacyl-sn-glycerol 3-phosphate) by esterifying an acyl-group to the sn-2 position of the glycerol backbone. PA is then transferred to the inner mitochondrial membrane to continue cardiolipin synthesis. Fourth, magnesium-dependent phosphatidate cytidylyltransferase catalyzes the conversion of PA into CDP-diacylglycerol. Fifth, CDP-diacylglycerol--glycerol-3-phosphate 3-phosphatidyltransferase synthesizes phosphatidylglycerophosphate (PGP). Sixth, phosphatidylglycerophosphatase and protein-tyrosine phosphatase dephosphorylates PGP to form phosphatidylglycerol (PG). Last, cardiolipin synthase catalyzes the synthesis of cardiolipin by transferring a phosphatidyl group from a second CDP-diacylglycerol to PG. It requires a divalent metal cation cofactor.

Reactions and transport:
1. NADH + Dihydroxyacetone phosphate + Hydrogen Ion => NAD + Glycerol 3-phosphate; catalyst: Glycerol-3-phosphate dehydrogenase [NAD(+)], cytoplasmic (Gpdh)
2. Arachidonyl-CoA + Glycerol 3-phosphate => Coenzyme A + LPA(20:4(5Z,8Z,11Z,14Z)/0:0); catalyst: BcDNA.GH07066 (mino)
3. LPA(20:4(5Z,8Z,11Z,14Z)/0:0) + Eicosatetraenoyl-CoA => Coenzyme A + PA(20:4(5Z,8Z,11Z,14Z)/20:4(8Z,11Z,14Z,17Z)); catalyst: 1-acyl-sn-glycerol-3-phosphate acyltransferase (Agpat1)
4. Transport: PA(20:4(5Z,8Z,11Z,14Z)/20:4(8Z,11Z,14Z,17Z)) [Mitochondrial Outer Membrane] => PA(20:4(5Z,8Z,11Z,14Z)/20:4(8Z,11Z,14Z,17Z)) [Mitochondrial Inner Membrane]
5. Cytidine triphosphate + PA(20:4(5Z,8Z,11Z,14Z)/20:4(8Z,11Z,14Z,17Z)) => Pyrophosphate + CDP-DG(20:4(5Z,8Z,11Z,14Z)/20:4(8Z,11Z,14Z,17Z)); catalyst: Phosphatidate cytidylyltransferase (CdsA-RA); EC 2.7.7.41
6. Glycerol 3-phosphate + CDP-DG(20:4(5Z,8Z,11Z,14Z)/20:4(8Z,11Z,14Z,17Z)) => Cytidine monophosphate + PGP(20:4(5Z,8Z,11Z,14Z)/20:4(8Z,11Z,14Z,17Z)); catalyst: CDP-diacylglycerol--glycerol-3-phosphate 3-phosphatidyltransferase (PL D); EC 2.7.8.5
7. Water + PGP(20:4(5Z,8Z,11Z,14Z)/20:4(8Z,11Z,14Z,17Z)) => PG(20:4(5Z,8Z,11Z,14Z)/20:4(8Z,11Z,14Z,17Z)) + Phosphate; catalyst: Phosphatidylglycerophosphatase and protein-tyrosine phosphatase 1 (PTPMT1)
8. PG(20:4(5Z,8Z,11Z,14Z)/20:4(8Z,11Z,14Z,17Z)) + CDP-DG(22:1(13Z)/22:1(13Z)) => Cytidine monophosphate + CL(20:4(5Z,8Z,11Z,14Z)/20:4(8Z,11Z,14Z,17Z)/22:1(13Z)/22:1(13Z)); catalyst: Probable cardiolipin synthase (CMP-forming) (CLS)

Linked pathways:
Glycolysis via Dihydroxyacetone phosphate

Proteins:
Phosphatidate cytidylyltransferase (CdsA-RA, B6IDT4); BcDNA.GH07066 (mino, Q9Y137); 1-acyl-sn-glycerol-3-phosphate acyltransferase (Agpat1, Q9VYJ4); Glycerol-3-phosphate dehydrogenase [NAD(+)], cytoplasmic (Gpdh, Q9VML0); CDP-diacylglycerol--glycerol-3-phosphate 3-phosphatidyltransferase (PL D, Q9VE36); Phosphatidylglycerophosphatase and protein-tyrosine phosphatase 1 (PTPMT1, Q9VCI6); Probable cardiolipin synthase (CMP-forming) (CLS, Q9VBN4)

Metabolites:
Arachidonyl-CoA; CDP-DG(20:4(5Z,8Z,11Z,14Z)/20:4(8Z,11Z,14Z,17Z)); CDP-DG(22:1(13Z)/22:1(13Z)); CL(20:4(5Z,8Z,11Z,14Z)/20:4(8Z,11Z,14Z,17Z)/22:1(13Z)/22:1(13Z)); Coenzyme A; Cytidine monophosphate; Cytidine triphosphate; Dihydroxyacetone phosphate; Eicosatetraenoyl-CoA; Glycerol 3-phosphate; Hydrogen Ion; LPA(20:4(5Z,8Z,11Z,14Z)/0:0); NAD; NADH; PA(20:4(5Z,8Z,11Z,14Z)/20:4(8Z,11Z,14Z,17Z)); PG(20:4(5Z,8Z,11Z,14Z)/20:4(8Z,11Z,14Z,17Z)); PGP(20:4(5Z,8Z,11Z,14Z)/20:4(8Z,11Z,14Z,17Z)); Phosphate; Pyrophosphate; Water

References:
PMID 21676256, PMID 22409430, PMID 21985965, PMID 10731132, PMID 12537568, PMID 12537572